Pathway: Metabolic pathways - Acinonyx jubatus (cheetah) (part 4 of 14)
KEGG pathway aju01100
Organism: Acinonyx jubatus (cheetah) (Eukaryotes > Animals > Mammals > Carnivora)
Genes are placed on KEGG's reference pathway by orthology. The organism may not use every step.

C5 isoprenoid biosynthesis, mevalonate pathway (module M00095, complete in this genome)
4) (R)-Mevalonate <=> (R)-5-Phosphomevalonate. ATP + (R)-Mevalonate <=> ADP + (R)-5-Phosphomevalonate (R02245, EC 2.7.1.36). Catalysed by mevalonate kinase: MVK (106979656).
5) (R)-5-Phosphomevalonate <=> (R)-5-Diphosphomevalonate. ATP + (R)-5-Phosphomevalonate <=> ADP + (R)-5-Diphosphomevalonate (R03245, EC 2.7.4.2). Catalysed by phosphomevalonate kinase: PMVK (106988381).
6) (R)-5-Diphosphomevalonate <=> Isopentenyl diphosphate. ATP + (R)-5-Diphosphomevalonate <=> ADP + Orthophosphate + Isopentenyl diphosphate + CO2 (R01121, EC 4.1.1.33). Catalysed by diphosphomevalonate decarboxylase: MVD (106973507).
7) Isopentenyl diphosphate <=> Dimethylallyl diphosphate (R01123, EC 5.3.3.2). Catalysed by isopentenyl-diphosphate Delta-isomerase: IDI1 (106977733).

Steroid hormone biosynthesis, cholesterol => pregnenolone => progesterone (module M00107, complete in this genome)
1) Cholesterol <=> 20alpha-Hydroxycholesterol. Cholesterol + Oxygen + 2 H+ + 2 Reduced adrenal ferredoxin <=> 20alpha-Hydroxycholesterol + H2O + 2 Oxidized adrenal ferredoxin (R01454, EC 1.14.15.6). Catalysed by cholesterol monooxygenase (side-chain-cleaving): 106979451.
2) 20alpha-Hydroxycholesterol <=> 20alpha,22beta-Dihydroxycholesterol. 20alpha-Hydroxycholesterol + Oxygen + 2 Reduced adrenal ferredoxin + 2 H+ <=> 20alpha,22beta-Dihydroxycholesterol + H2O + 2 Oxidized adrenal ferredoxin (R04854, EC 1.14.15.6). Catalysed by cholesterol monooxygenase (side-chain-cleaving): 106979451.
3) From the substrate of step 1: Cholesterol <=> 22(R)-Hydroxycholesterol. Cholesterol + Oxygen + 2 Reduced adrenal ferredoxin + 2 H+ <=> 22(R)-Hydroxycholesterol + H2O + 2 Oxidized adrenal ferredoxin (R02723, EC 1.14.15.6). Catalysed by cholesterol monooxygenase (side-chain-cleaving): 106979451.
4) 22(R)-Hydroxycholesterol <=> 20alpha,22beta-Dihydroxycholesterol. 22(R)-Hydroxycholesterol + Oxygen + 2 Reduced adrenal ferredoxin + 2 H+ <=> 20alpha,22beta-Dihydroxycholesterol + H2O + 2 Oxidized adrenal ferredoxin (R04855, EC 1.14.15.6). Catalysed by cholesterol monooxygenase (side-chain-cleaving): 106979451.
5) 20alpha,22beta-Dihydroxycholesterol <=> Pregnenolone. 20alpha,22beta-Dihydroxycholesterol + Oxygen + 2 Reduced adrenal ferredoxin + 2 H+ <=> 4-Methylpentanal + Pregnenolone + 2 H2O + 2 Oxidized adrenal ferredoxin (R03933, EC 1.14.15.6). Catalysed by cholesterol monooxygenase (side-chain-cleaving): 106979451.
6) Pregnenolone <=> Progesterone. Pregnenolone + NAD+ <=> Progesterone + NADH + H+ (R02216, EC 1.1.1.145, 5.3.3.1). Catalysed by 3beta-hydroxy-Delta5-steroid dehydrogenase / steroid Delta-isomerase: 106978496.

C19/C18-Steroid hormone biosynthesis, pregnenolone => androstenedione => estrone (module M00110, complete in this genome)
1) Pregnenolone <=> 17alpha-Hydroxypregnenolone. Reaction R03783 (106966901), as in step 1 of module M00977.
2) 17alpha-Hydroxypregnenolone <=> Dehydroepiandrosterone. 17alpha-Hydroxypregnenolone + [Reduced NADPH---hemoprotein reductase] + Oxygen <=> Dehydroepiandrosterone + Acetate + [Oxidized NADPH---hemoprotein reductase] + H2O (R08517, EC 1.14.14.32). Catalysed by steroid 17alpha-monooxygenase / 17alpha-hydroxyprogesterone deacetylase: 106966901.
3) Dehydroepiandrosterone <=> Androstenedione. Dehydroepiandrosterone + NAD+ <=> Androstenedione + NADH + H+ (R01837, EC 1.1.1.145, 5.3.3.1). Catalysed by 3beta-hydroxy-Delta5-steroid dehydrogenase / steroid Delta-isomerase: 106978496.
4) Androstenedione <=> 19-Hydroxyandrost-4-ene-3,17-dione. Androstenedione + [Reduced NADPH---hemoprotein reductase] + Oxygen <=> 19-Hydroxyandrost-4-ene-3,17-dione + [Oxidized NADPH---hemoprotein reductase] + H2O (R01840, EC 1.14.14.14). Catalysed by aromatase: 106967273.
5) 19-Hydroxyandrost-4-ene-3,17-dione <=> 19-Oxoandrost-4-ene-3,17-dione. 19-Hydroxyandrost-4-ene-3,17-dione + [Reduced NADPH---hemoprotein reductase] + Oxygen <=> 19-Oxoandrost-4-ene-3,17-dione + [Oxidized NADPH---hemoprotein reductase] + 2 H2O (R04759, EC 1.14.14.14). Catalysed by aromatase: 106967273.
6) 19-Oxoandrost-4-ene-3,17-dione <=> Estrone. 19-Oxoandrost-4-ene-3,17-dione + Oxygen + [Reduced NADPH---hemoprotein reductase] <=> Estrone + Formate + [Oxidized NADPH---hemoprotein reductase] + H2O (R02351, EC 1.14.14.14). Catalysed by aromatase: 106967273.

Pyrimidine degradation, uracil => beta-alanine, thymine => 3-aminoisobutanoate (module M00046, complete in this genome)
1) Uracil <=> 5,6-Dihydrouracil. 5,6-Dihydrouracil + NADP+ <=> Uracil + NADPH + H+ (R00978, EC 1.3.1.2). Catalysed by dihydropyrimidine dehydrogenase (NADP+): DPYD (106968124).
2) 5,6-Dihydrouracil <=> 3-Ureidopropionate. 5,6-Dihydrouracil + H2O <=> 3-Ureidopropionate (R02269, EC 3.5.2.2). Catalysed by dihydropyrimidinase: DPYS (106980054).
3) 3-Ureidopropionate <=> beta-Alanine. 3-Ureidopropionate + H2O <=> beta-Alanine + CO2 + Ammonia (R00905, EC 3.5.1.6). Catalysed by beta-ureidopropionase: UPB1 (106979698).
4) New starting compound: Thymine <=> (R)-5,6-Dihydrothymine. (R)-5,6-Dihydrothymine + NADP+ <=> Thymine + NADPH + H+ (R01415, EC 1.3.1.2). Catalysed by dihydropyrimidine dehydrogenase (NADP+): DPYD.
5) (R)-5,6-Dihydrothymine <=> (R)-3-Ureidoisobutyrate. (R)-5,6-Dihydrothymine + H2O <=> (R)-3-Ureidoisobutyrate (R03055, EC 3.5.2.2). Catalysed by dihydropyrimidinase: DPYS.
6) (R)-3-Ureidoisobutyrate <=> (R)-3-Amino-2-methylpropanoate. (R)-3-Ureidoisobutyrate + H2O <=> (R)-3-Amino-2-methylpropanoate + CO2 + Ammonia (R04666, EC 3.5.1.6). Catalysed by beta-ureidopropionase: UPB1.

O-glycan biosynthesis, mucin type core (module M00056, complete in this genome)
1) [Protein]-L-serine + UDP-N-acetyl-D-galactosamine <=> Tn antigen. UDP-N-acetyl-D-galactosamine + [Protein]-L-serine <=> UDP + Tn antigen (R05907, EC 2.4.1.41). Catalysed by polypeptide N-acetylgalactosaminyltransferase: GALNT10 (106967638), GALNT14 (106967925), GALNT6 (106969208), GALNT16 (106971542), GALNT15 (106971612), GALNT18 (106971837), GALNT12 (106972040), GALNT17 (106972867), GALNT4 (106976580), GALNT7 (106976788), GALNTL6 (106976790), GALNT13 (106979024), GALNT5 (106979101), GALNT9 (106979518), GALNT3 (106982890), GALNT2 (106984120), GALNT1 (106984127), GALNTL5 (106984463), GALNT11 (106984464).
2) Tn antigen <=> Thomsen-Friedenreich antigen. UDP-D-galactose + Tn antigen <=> UDP + Thomsen-Friedenreich antigen (R05908, EC 2.4.1.122). Catalysed by glycoprotein-N-acetylgalactosamine 3-beta-galactosyltransferase: C1GALT1 (106970015); C1GALT1-specific chaperone 1: C1GALT1C1L (106976946), C1GALT1C1 (106986123).
3) Thomsen-Friedenreich antigen <=> (Gal)1 (GalNAc)1 (GlcNAc)1 (Ser/Thr)1. UDP-N-acetyl-D-glucosamine + Thomsen-Friedenreich antigen <=> UDP + G00025 (R05912, EC 2.4.1.102). Catalysed by beta-1,3-galactosyl-O-glycosyl-glycoprotein beta-1,6-N-acetylglucosaminyltransferase: GCNT1 (106975313); N-acetylglucosaminyltransferase 3, mucin type: GCNT3 (106973777); beta-1,6-N-acetylglucosaminyltransferase 4: GCNT4 (106974840).
4) From the product of step 1: Tn antigen <=> (GalNAc)1 (GlcNAc)1 (Ser/Thr)1. UDP-N-acetyl-D-glucosamine + Tn antigen <=> UDP + G00028 (R05909, EC 2.4.1.147). Catalysed by acetylgalactosaminyl-O-glycosyl-glycoprotein beta-1,3-N-acetylglucosaminyltransferase: B3GNT6 (113593724).
5) (GalNAc)1 (GlcNAc)1 (Ser/Thr)1 <=> (GalNAc)1 (GlcNAc)2 (Ser/Thr)1. UDP-N-acetyl-D-glucosamine + G00028 <=> UDP + G00029 (R05915, EC 2.4.1.148). Catalysed by N-acetylglucosaminyltransferase 3, mucin type: GCNT3.
6) From the product of step 1: Tn antigen <=> (GalNAc)1 (GlcNAc)1 (Ser/Thr)1. UDP-N-acetyl-D-glucosamine + Tn antigen <=> UDP + G00031 (R05910, EC 2.4.1.102). Catalysed by beta-1,3-galactosyl-O-glycosyl-glycoprotein beta-1,6-N-acetylglucosaminyltransferase: GCNT1.

Tyrosine degradation, tyrosine => homogentisate (module M00044, complete in this genome)
1) L-Tyrosine <=> 3-(4-Hydroxyphenyl)pyruvate. L-Tyrosine + 2-Oxoglutarate <=> 3-(4-Hydroxyphenyl)pyruvate + L-Glutamate (R00734, EC 2.6.1.1, 2.6.1.5). Catalysed by tyrosine aminotransferase: TAT; aspartate aminotransferase, cytoplasmic: GOT1 (106966849), GOT1L1 (106978384); aspartate aminotransferase, mitochondrial: GOT2 (106977054). Alternatively: L-Tyrosine + H2O + Oxygen <=> 3-(4-Hydroxyphenyl)pyruvate + Ammonia + Hydrogen peroxide (R00729, EC 1.4.3.2). Catalysed by L-amino-acid oxidase: 106970164, IL4I1 (106983121).
2) 3-(4-Hydroxyphenyl)pyruvate <=> Homogentisate. 3-(4-Hydroxyphenyl)pyruvate + Oxygen <=> Homogentisate + CO2 (R02521, EC 1.13.11.27). Catalysed by 4-hydroxyphenylpyruvate dioxygenase: HPD (106967552).
3) Homogentisate <=> 4-Maleylacetoacetate. Homogentisate + Oxygen <=> 4-Maleylacetoacetate (R02519, EC 1.13.11.5). Catalysed by homogentisate 1,2-dioxygenase: HGD (106975427).
4) 4-Maleylacetoacetate <=> 4-Fumarylacetoacetate (R03181, EC 5.2.1.2). Catalysed by maleylacetoacetate isomerase: GSTZ1 (106974397).
5) 4-Fumarylacetoacetate <=> Acetoacetate + Fumarate. Acetoacetate + Fumarate <=> 4-Fumarylacetoacetate + H2O (R01364, EC 3.7.1.2). Catalysed by fumarylacetoacetase: FAH (106988483).

Tetrahydrobiopterin biosynthesis, GTP => BH4 (module M00842, complete in this genome)
1) GTP <=> Formamidopyrimidine nucleoside triphosphate. GTP + H2O <=> Formamidopyrimidine nucleoside triphosphate (R00428, EC 3.5.4.16). Catalysed by GTP cyclohydrolase IA: GCH1 (106984336).
2) Formamidopyrimidine nucleoside triphosphate <=> 2,5-Diaminopyrimidine nucleoside triphosphate. Formamidopyrimidine nucleoside triphosphate + H2O <=> 2,5-Diaminopyrimidine nucleoside triphosphate + Formate (R05046, EC 3.5.4.16). Catalysed by GTP cyclohydrolase IA: GCH1.
3) 2,5-Diaminopyrimidine nucleoside triphosphate <=> 2,5-Diamino-6-(5'-triphosphoryl-3',4'-trihydroxy-2'-oxopentyl)-amino-4-oxopyrimidine (R05048, EC 3.5.4.16). Catalysed by GTP cyclohydrolase IA: GCH1.
4) 2,5-Diamino-6-(5'-triphosphoryl-3',4'-trihydroxy-2'-oxopentyl)-amino-4-oxopyrimidine <=> 7,8-Dihydroneopterin 3'-triphosphate. 7,8-Dihydroneopterin 3'-triphosphate + H2O <=> 2,5-Diamino-6-(5'-triphosphoryl-3',4'-trihydroxy-2'-oxopentyl)-amino-4-oxopyrimidine (R04639, EC 3.5.4.16). Catalysed by GTP cyclohydrolase IA: GCH1.
5) 7,8-Dihydroneopterin 3'-triphosphate <=> 6-Pyruvoyltetrahydropterin. 7,8-Dihydroneopterin 3'-triphosphate <=> 6-Pyruvoyltetrahydropterin + Triphosphate (R04286, EC 4.2.3.12). Catalysed by 6-pyruvoyltetrahydropterin/6-carboxytetrahydropterin synthase: PTS (106986365).
6) 6-Pyruvoyltetrahydropterin <=> Tetrahydrobiopterin. Tetrahydrobiopterin + 2 NADP+ <=> 6-Pyruvoyltetrahydropterin + 2 NADPH + 2 H+ (R08208, EC 1.1.1.153). Catalysed by sepiapterin reductase: SPR (106967774).

Pyrimidine deoxyribonucleotide biosynthesis, UDP => dTTP (module M00938, complete in this genome)
1) UDP <=> dUDP. Reaction R02018 (RRM1, RRM2B, RRM2), as in step 7 of module M00053.
2) dUDP <=> dUTP. Reaction R02331 (NME7, NME4, NME6, 106986753, 113592408, NME3, AK9), as in step 8 of module M00053.
3) dUTP <=> dUMP. dUTP + H2O <=> dUMP + Diphosphate (R02100, EC 3.6.1.23). Catalysed by dUTP diphosphatase: DUT (106967215).
4) dUMP <=> dTMP. dUMP + 5,10-Methylenetetrahydrofolate <=> Dihydrofolate + dTMP (R02101, EC 2.1.1.45). Catalysed by thymidylate synthase: TYMS (106965766).
5) dTMP <=> dTDP. ATP + dTMP <=> ADP + dTDP (R02094, EC 2.7.4.9). Catalysed by dTMP kinase: DTYMK (106984595).
6) dTDP <=> dTTP. ATP + dTDP <=> ADP + dTTP (R02093, EC 2.7.4.6). Catalysed by nucleoside-diphosphate kinase: NME7, NME4, NME6, 106986753, 113592408, NME3; adenylate/nucleoside-diphosphate kinase: AK9.

CMP-Neu5Ac/Neu5Gc biosynthesis, animals, UDP-GlcNAc => CMP-Neu5Ac => CMP-Neu5Gc (module M00955, complete in this genome)
1) UDP-N-acetyl-alpha-D-glucosamine <=> N-Acetyl-D-mannosamine. UDP-N-acetyl-alpha-D-glucosamine + H2O <=> N-Acetyl-D-mannosamine + UDP (R00414, EC 3.2.1.183). Catalysed by bifunctional UDP-N-acetylglucosamine 2-epimerase / N-acetylmannosamine kinase: GNE (106981290).
2) N-Acetyl-D-mannosamine <=> N-Acetyl-D-mannosamine 6-phosphate. ATP + N-Acetyl-D-mannosamine <=> ADP + N-Acetyl-D-mannosamine 6-phosphate (R02705, EC 2.7.1.60). Catalysed by bifunctional UDP-N-acetylglucosamine 2-epimerase / N-acetylmannosamine kinase: GNE.
3) N-Acetyl-D-mannosamine 6-phosphate <=> N-Acetylneuraminate 9-phosphate. N-Acetylneuraminate 9-phosphate + Orthophosphate <=> N-Acetyl-D-mannosamine 6-phosphate + Phosphoenolpyruvate + H2O (R04435, EC 2.5.1.56, 2.5.1.57). Catalysed by sialic acid synthase: NANS (106981299).
4) N-Acetylneuraminate 9-phosphate <=> N-Acetylneuraminate. N-Acetylneuraminate 9-phosphate + H2O <=> N-Acetylneuraminate + Orthophosphate (R01805, EC 3.1.3.29). Catalysed by N-acylneuraminate-9-phosphatase: NANP (106986727).
5) N-Acetylneuraminate <=> CMP-N-acetylneuraminate. CTP + N-Acetylneuraminate <=> Diphosphate + CMP-N-acetylneuraminate (R01117, EC 2.7.7.43). Catalysed by N-acylneuraminate/3-deoxy-D-glycero-D-galacto-nononate cytidylyltransferase: CMAS (106967979).
6) CMP-N-acetylneuraminate <=> CMP-N-glycoloylneuraminate. CMP-N-acetylneuraminate + 2 Ferrocytochrome b5 + Oxygen + 2 H+ <=> CMP-N-glycoloylneuraminate + 2 Ferricytochrome b5 + H2O (R01115, EC 1.14.18.2). Catalysed by CMP-N-acetylneuraminate monooxygenase: 106968428.

C19-Steroid hormone biosynthesis, pregnenolone => testosterone => dihydrotestosterone (module M00976, complete in this genome)
1) Pregnenolone <=> 17alpha-Hydroxypregnenolone. Reaction R03783 (106966901), as in step 1 of module M00977.
2) 17alpha-Hydroxypregnenolone <=> Dehydroepiandrosterone. Reaction R08517 (106966901), as in step 2 of module M00110.
3) Dehydroepiandrosterone <=> Androstenedione. Reaction R01837 (106978496), as in step 3 of module M00110.
4) Androstenedione <=> Testosterone. Testosterone + NAD+ <=> Androstenedione + NADH + H+ (R01836, EC 1.1.1.239, 1.1.1.51). Catalysed by aldo-keto reductase family 1 member C3: 106988139; 17beta-estradiol 17-dehydrogenase / 3alpha(17beta)-hydroxysteroid dehydrogenase (NAD+): HSD17B2 (106984011); 17beta-estradiol 17-dehydrogenase / all-trans-retinol dehydrogenase (NAD+) / 3alpha(17beta)-hydroxysteroid dehydrogenase (NAD+): HSD17B6; 17beta-estradiol 17-dehydrogenase / 3alpha(17beta)-hydroxysteroid dehydrogenase (NAD+) / 3-oxoacyl-[acyl-carrier protein] reductase alpha subunit: HSD17B8 (106976117). Alternatively: Testosterone + NADP+ <=> Androstenedione + NADPH + H+ (R01838, EC 1.1.1.51, 1.1.1.64). Catalysed by aldo-keto reductase family 1 member C3: 106988139; testosterone 17beta-dehydrogenase (NADP+): HSD17B3.
5) Testosterone <=> Dihydrotestosterone. Dihydrotestosterone + NADP+ <=> Testosterone + NADPH + H+ (R02497, EC 1.3.1.22). Catalysed by 3-oxo-5-alpha-steroid 4-dehydrogenase 1: SRD5A1; 3-oxo-5-alpha-steroid 4-dehydrogenase 2: SRD5A2 (113592483); 3-oxo-5-alpha-steroid 4-dehydrogenase 3 / polyprenol reductase: SRD5A3 (113598703).

C21-Steroid hormone biosynthesis, progesterone => cortisol/cortisone (module M00109, complete in this genome)
1) Progesterone <=> 17alpha-Hydroxyprogesterone. Progesterone + [Reduced NADPH---hemoprotein reductase] + Oxygen <=> 17alpha-Hydroxyprogesterone + [Oxidized NADPH---hemoprotein reductase] + H2O (R02211, EC 1.14.14.19). Catalysed by steroid 17alpha-monooxygenase / 17alpha-hydroxyprogesterone deacetylase: 106966901.
2) 17alpha-Hydroxyprogesterone <=> 11-Deoxycortisol. 17alpha-Hydroxyprogesterone + [Reduced NADPH---hemoprotein reductase] + Oxygen <=> 11-Deoxycortisol + [Oxidized NADPH---hemoprotein reductase] + H2O (R03326, EC 1.14.14.16). Catalysed by steroid 21-monooxygenase: 106983476.
3) 11-Deoxycortisol <=> Cortisol. 11-Deoxycortisol + 2 Reduced ferredoxin + Oxygen + 2 H+ <=> Cortisol + 2 Oxidized ferredoxin + H2O (R02843, EC 1.14.15.4). Catalysed by steroid 11beta-monooxygenase: 106989683, 128312793.
4) Cortisol <=> Cortisone. Cortisol + NAD+ <=> Cortisone + NADH + H+ (R02834, EC 1.1.1.-). Catalysed by corticosteroid 11-beta-dehydrogenase isozyme 2: HSD11B2 (106972318). Alternatively: Cortisol + NADP+ <=> Cortisone + NADPH + H+ (R02836, EC 1.1.1.146). Catalysed by corticosteroid 11-beta-dehydrogenase isozyme 1: HSD11B1L (106975451), HSD11B1 (106981789).

Urea cycle (module M00029, complete in this genome)
1) Ammonia <=> Carbamoyl phosphate. 2 ATP + Ammonia + CO2 + H2O <=> 2 ADP + Orthophosphate + Carbamoyl phosphate (R00149, EC 6.3.4.16). Catalysed by carbamoyl-phosphate synthase (ammonia): CPS1 (106984775).
2) Carbamoyl phosphate + L-Ornithine <=> L-Citrulline. Carbamoyl phosphate + L-Ornithine <=> Orthophosphate + L-Citrulline (R01398, EC 2.1.3.3). Catalysed by ornithine carbamoyltransferase: OTC (106976470).
3) L-Citrulline + L-Aspartate <=> N-(L-Arginino)succinate. ATP + L-Citrulline + L-Aspartate <=> AMP + Diphosphate + N-(L-Arginino)succinate (R01954, EC 6.3.4.5). Catalysed by argininosuccinate synthase: ASS1 (106985343).
4) N-(L-Arginino)succinate <=> L-Arginine + Fumarate. N-(L-Arginino)succinate <=> Fumarate + L-Arginine (R01086, EC 4.3.2.1). Catalysed by argininosuccinate lyase: ASL (106972843).
5) L-Arginine <=> L-Ornithine + Urea. L-Arginine + H2O <=> L-Ornithine + Urea (R00551, EC 3.5.3.1). Catalysed by arginase: ARG2 (106971538), ARG1 (106975321).

Guanine ribonucleotide biosynthesis, IMP => GDP,GTP (module M00050, complete in this genome)
1) IMP <=> Xanthosine 5'-phosphate. IMP + NAD+ + H2O <=> Xanthosine 5'-phosphate + NADH + H+ (R01130, EC 1.1.1.205). Catalysed by IMP dehydrogenase: IMPDH1 (106973901), IMPDH2 (106979230).
2) Xanthosine 5'-phosphate <=> GMP. ATP + Xanthosine 5'-phosphate + Ammonia <=> AMP + Diphosphate + GMP (R01230, EC 6.3.5.2). Catalysed by GMP synthase (glutamine-hydrolysing): GMPS (106969482). Alternatively: ATP + Xanthosine 5'-phosphate + L-Glutamine + H2O <=> AMP + Diphosphate + GMP + L-Glutamate (R01231, EC 6.3.5.2). Catalysed by GMP synthase (glutamine-hydrolysing): GMPS.
3) GMP <=> GDP. ATP + GMP <=> ADP + GDP (R00332, EC 2.7.4.8). Catalysed by guanylate kinase: GUK1 (106985207).
4) GDP <=> GTP. ATP + GDP <=> ADP + GTP (R00330, EC 2.7.4.6). Catalysed by nucleoside-diphosphate kinase: NME7, NME4, NME6, 106986753, 113592408, NME3; adenylate/nucleoside-diphosphate kinase: AK9.

Pyrimidine ribonucleotide biosynthesis, UMP => UDP/UTP,CDP/CTP (module M00052, complete in this genome)
1) UMP <=> UDP. ATP + UMP <=> ADP + UDP (R00158, EC 2.7.4.14). Catalysed by UMP-CMP kinase: CMPK1 (106974144); UMP-CMP kinase 2, mitochondrial: CMPK2 (106982955).
2) UDP <=> UTP. ATP + UDP <=> ADP + UTP (R00156, EC 2.7.4.6). Catalysed by nucleoside-diphosphate kinase: NME7, NME4, NME6, 106986753, 113592408, NME3; adenylate/nucleoside-diphosphate kinase: AK9.
3) UTP <=> CTP. ATP + UTP + Ammonia <=> ADP + Orthophosphate + CTP (R00571, EC 6.3.4.2). Catalysed by CTP synthase: CTPS2 (106988815), CTPS1 (106988985). Alternatively: ATP + UTP + L-Glutamine + H2O <=> ADP + Orthophosphate + CTP + L-Glutamate (R00573, EC 6.3.4.2). Catalysed by CTP synthase: CTPS2, CTPS1.
4) CTP <=> CDP. ATP + CDP <=> ADP + CTP (R00570, EC 2.7.4.6). Catalysed by nucleoside-diphosphate kinase: NME7, NME4, NME6, 106986753, 113592408, NME3; adenylate/nucleoside-diphosphate kinase: AK9.

C1-unit interconversion, eukaryotes (module M00141, complete in this genome)
1) Tetrahydrofolate <=> 5,10-Methylenetetrahydrofolate. 5,10-Methylenetetrahydrofolate + Glycine + H2O <=> Tetrahydrofolate + L-Serine (R00945, EC 2.1.2.1). Catalysed by glycine hydroxymethyltransferase: SHMT2 (106975854), SHMT1 (106981427).
2) 5,10-Methylenetetrahydrofolate <=> 5,10-Methenyltetrahydrofolate. 5,10-Methylenetetrahydrofolate + NADP+ <=> 5,10-Methenyltetrahydrofolate + NADPH (R01220, EC 1.5.1.5). Catalysed by methylenetetrahydrofolate dehydrogenase (NADP+) / methenyltetrahydrofolate cyclohydrolase / formyltetrahydrofolate synthetase: MTHFD1 (106971326). Alternatively: 5,10-Methylenetetrahydrofolate + NAD+ <=> 5,10-Methenyltetrahydrofolate + NADH (R01218, EC 1.5.1.15). Catalysed by methylenetetrahydrofolate dehydrogenase(NAD+) / 5,10-methenyltetrahydrofolate cyclohydrolase: MTHFD2L (106982039), MTHFD2 (106988599).
3) 5,10-Methenyltetrahydrofolate <=> 10-Formyltetrahydrofolate. 5,10-Methenyltetrahydrofolate + H2O <=> 10-Formyltetrahydrofolate + H+ (R01655, EC 3.5.4.9). Catalysed by methylenetetrahydrofolate dehydrogenase (NADP+) / methenyltetrahydrofolate cyclohydrolase / formyltetrahydrofolate synthetase: MTHFD1; methylenetetrahydrofolate dehydrogenase(NAD+) / 5,10-methenyltetrahydrofolate cyclohydrolase: MTHFD2L, MTHFD2.
4) 10-Formyltetrahydrofolate <=> Tetrahydrofolate. Tetrahydrofolate + Formate + ATP <=> ADP + Orthophosphate + 10-Formyltetrahydrofolate (R00943, EC 6.3.4.3). Catalysed by methylenetetrahydrofolate dehydrogenase (NADP+) / methenyltetrahydrofolate cyclohydrolase / formyltetrahydrofolate synthetase: MTHFD1; monofunctional C1-tetrahydrofolate synthase, mitochondrial: MTHFD1L (106976246).

Catecholamine biosynthesis, tyrosine => dopamine => noradrenaline => adrenaline (module M00042, complete in this genome)
1) L-Tyrosine <=> 3,4-Dihydroxy-L-phenylalanine. L-Tyrosine + Oxygen <=> 3,4-Dihydroxy-L-phenylalanine + H2O (R00731, EC 1.14.18.1). Catalysed by tyrosinase: TYR (106967790). Alternatively: Tetrahydrobiopterin + L-Tyrosine + Oxygen <=> 3,4-Dihydroxy-L-phenylalanine + Dihydrobiopterin + H2O (R01815, EC 1.14.16.2). Catalysed by tyrosine 3-monooxygenase: TH (106971078).
2) 3,4-Dihydroxy-L-phenylalanine <=> Dopamine. 3,4-Dihydroxy-L-phenylalanine <=> Dopamine + CO2 (R02080, EC 4.1.1.28). Catalysed by aromatic-L-amino-acid/L-tryptophan decarboxylase: DDC (106968187).
3) Dopamine <=> L-Noradrenaline. Dopamine + 2 Ascorbate + Oxygen <=> L-Noradrenaline + 2 Monodehydroascorbate + H2O (R02535, EC 1.14.17.1). Catalysed by dopamine beta-monooxygenase: DBH (106988258).
4) L-Noradrenaline <=> L-Adrenaline. S-Adenosyl-L-methionine + L-Noradrenaline <=> S-Adenosyl-L-homocysteine + L-Adrenaline (R02533, EC 2.1.1.28). Catalysed by phenylethanolamine N-methyltransferase: PNMT (106980500).

Coenzyme A biosynthesis, pantothenate => CoA (module M00120, complete in this genome)
1) Pantothenate <=> D-4'-Phosphopantothenate. ATP + Pantothenate <=> ADP + D-4'-Phosphopantothenate (R03018, EC 2.7.1.33). Catalysed by type II pantothenate kinase: PANK3 (106969259), PANK1 (106972134), PANK2 (106980149).
2) D-4'-Phosphopantothenate <=> (R)-4'-Phosphopantothenoyl-L-cysteine. ATP + D-4'-Phosphopantothenate + L-Cysteine <=> AMP + Diphosphate + (R)-4'-Phosphopantothenoyl-L-cysteine (R04230, EC 6.3.2.51). Catalysed by phosphopantothenate---cysteine ligase (ATP): PPCS (106970199).
3) (R)-4'-Phosphopantothenoyl-L-cysteine <=> Pantetheine 4'-phosphate. (R)-4'-Phosphopantothenoyl-L-cysteine <=> Pantetheine 4'-phosphate + CO2 (R03269, EC 4.1.1.36). Catalysed by phosphopantothenoylcysteine decarboxylase: PPCDC (106979417).
4) Pantetheine 4'-phosphate <=> Dephospho-CoA. ATP + Pantetheine 4'-phosphate <=> Diphosphate + Dephospho-CoA (R03035, EC 2.7.7.3). Catalysed by phosphopantetheine adenylyltransferase / dephospho-CoA kinase: COASY (106972612).
5) Dephospho-CoA <=> CoA. ATP + Dephospho-CoA <=> ADP + CoA (R00130, EC 2.7.1.24). Catalysed by phosphopantetheine adenylyltransferase / dephospho-CoA kinase: COASY.

Sphingosine biosynthesis (module M00099, complete in this genome)
1) Palmitoyl-CoA <=> 3-Dehydrosphinganine. Palmitoyl-CoA + L-Serine <=> 3-Dehydrosphinganine + CoA + CO2 (R01281, EC 2.3.1.50). Catalysed by serine palmitoyltransferase: SPTLC2 (106974341), SPTLC3 (106981491), SPTLC1 (106984743).
2) 3-Dehydrosphinganine <=> Sphinganine. Sphinganine + NADP+ <=> 3-Dehydrosphinganine + NADPH + H+ (R02978, EC 1.1.1.102). Catalysed by 3-dehydrosphinganine reductase: KDSR (106985178).
3) Sphinganine <=> Dihydroceramide. Acyl-CoA + Sphinganine <=> CoA + Dihydroceramide (R06517, EC 2.3.1.291, 2.3.1.297, 2.3.1.298, 2.3.1.299). Catalysed by sphingoid base N-stearoyltransferase: CERS1 (106969135); sphingoid base N-palmitoyltransferase: CERS5 (106969231), CERS6 (106970310); very-long-chain ceramide synthase: CERS4 (106970780), CERS2 (106979828); very-long-chain ceramide synthase / ultra-long-chain ceramide synthase: CERS3 (106972088).
4) Dihydroceramide <=> N-Acylsphingosine. Dihydroceramide + 2 Ferrocytochrome b5 + Oxygen + 2 H+ <=> N-Acylsphingosine + 2 Ferricytochrome b5 + 2 H2O (R06519, EC 1.14.19.17). Catalysed by sphingolipid 4-desaturase/C4-monooxygenase: DEGS1 (106983185), DEGS2 (113601448).
5) N-Acylsphingosine <=> Sphingosine. N-Acylsphingosine + H2O <=> Fatty acid + Sphingosine (R01494, EC 3.5.1.23). Catalysed by alkaline ceramidase: ACER2 (106970984), ACER1 (106975478); acid ceramidase: ASAH1 (106988336); neutral ceramidase: ASAH2 (106980970).

N-glycan precursor trimming (module M00073, complete in this genome)
1) (Glc)3 (GlcNAc)2 (Man)9 (Asn)1 <=> (Glc)2 (GlcNAc)2 (Man)9 (Asn)1. H2O + G00009 <=> beta-D-Glucose + G00171 (R05979, EC 3.2.1.106). Catalysed by mannosyl-oligosaccharide glucosidase: MOGS (106988593).
2) (Glc)2 (GlcNAc)2 (Man)9 (Asn)1 <=> (Glc)1 (GlcNAc)2 (Man)9 (Asn)1. H2O + G00171 <=> D-Glucose + G00010 (R05980, EC 3.2.1.207). Catalysed by mannosyl-oligosaccharide alpha-1,3-glucosidase: GANAB (106981738).
3) (Glc)1 (GlcNAc)2 (Man)9 (Asn)1 <=> (GlcNAc)2 (Man)9 (Asn)1. H2O + G00010 <=> D-Glucose + G00011 (R05981, EC 3.2.1.207). Catalysed by mannosyl-oligosaccharide alpha-1,3-glucosidase: GANAB.
4) (GlcNAc)2 (Man)9 (Asn)1 <=> (GlcNAc)2 (Man)8 (Asn)1. H2O + G00011 <=> D-Mannose + G10694 (R06722, EC 3.2.1.209). Catalysed by endoplasmic reticulum Man9GlcNAc2 1,2-alpha-mannosidase: 106989099, 128312030.
5) (GlcNAc)2 (Man)8 (Asn)1 <=> (GlcNAc)2 (Man)5 (Asn)1. G10694 + 3 H2O <=> G00012 + 3 D-Mannose (R12479, EC 3.2.1.113). Catalysed by mannosyl-oligosaccharide alpha-1,2-mannosidase: MAN1A1 (106968317), MAN1C1 (106977625), MAN1A2 (106978925).

Keratan sulfate degradation (module M00079, complete in this genome)
1) Keratan sulfate <=> (Gal)2 (GlcNAc)2 (S)3. Reaction R07805. No gene is listed for this step.
2) (Gal)2 (GlcNAc)2 (S)3 <=> (Gal)2 (GlcNAc)2 (S)2. G01945 + H2O <=> G01977 + Sulfate (R07806, EC 3.1.6.4). Catalysed by N-acetylgalactosamine-6-sulfatase: GALNS (106973500).
3) (Gal)2 (GlcNAc)2 (S)2 <=> (Gal)1 (GlcNAc)2 (S)2. G01977 + H2O <=> G13073 + D-Galactose (R07807, EC 3.2.1.23). Catalysed by beta-galactosidase: GLB1 (106988806).
4) (Gal)1 (GlcNAc)2 (S)2 <=> (Gal)1 (GlcNAc)2 (S)1. G13073 + H2O <=> G13074 + Sulfate (R07808, EC 3.1.6.14). Catalysed by N-acetylglucosamine-6-sulfatase: GNS.
5) (Gal)1 (GlcNAc)2 (S)1 <=> (Gal)1 (GlcNAc)1 (S)1. G13074 + H2O <=> G01391 + N-Acetyl-D-glucosamine (R07809, EC 3.2.1.52). Catalysed by hexosaminidase: HEXA (106974210), HEXB (106974845).
- Alternative to steps 4-5: (Gal)1 (GlcNAc)2 (S)2 <=> (Gal)1 (GlcNAc)1 (S)1. G13073 + H2O <=> G01391 + N-Acetyl-D-glucosamine 6-sulfate (R07810, EC 3.2.1.52). Catalysed by hexosaminidase: HEXA, HEXB.

Molybdenum cofactor biosynthesis, GTP => molybdenum cofactor (module M00880, complete in this genome)
1) GTP <=> (8S)-3',8-Cyclo-7,8-dihydroguanosine 5'-triphosphate. GTP + S-Adenosyl-L-methionine + Reduced acceptor <=> (8S)-3',8-Cyclo-7,8-dihydroguanosine 5'-triphosphate + 5'-Deoxyadenosine + L-Methionine + Acceptor (R09394, EC 4.1.99.22). Catalysed by GTP 3',8-cyclase / cyclic pyranopterin monophosphate synthase: MOCS1 (106972777).
2) (8S)-3',8-Cyclo-7,8-dihydroguanosine 5'-triphosphate <=> Precursor Z. (8S)-3',8-Cyclo-7,8-dihydroguanosine 5'-triphosphate + H2O <=> Precursor Z + Diphosphate (R11372, EC 4.6.1.17). Catalysed by GTP 3',8-cyclase / cyclic pyranopterin monophosphate synthase: MOCS1.
3) Precursor Z <=> Molybdopterin. Precursor Z + 2 Thiocarboxy-[sulfur-carrier protein] <=> Molybdopterin + 2 Sulfur-carrier protein (R09395, EC 2.8.1.12). Catalysed by molybdopterin synthase catalytic subunit: MOCS2 (106976292).
4) Molybdopterin <=> Adenylated molybdopterin. ATP + Molybdopterin <=> Diphosphate + Adenylated molybdopterin (R09726, EC 2.7.7.75). Catalysed by gephyrin: GPHN (106971548).
5) Adenylated molybdopterin <=> Molybdoenzyme molybdenum cofactor. Adenylated molybdopterin + Molybdate <=> Molybdoenzyme molybdenum cofactor + AMP + H2O (R09735, EC 2.10.1.1). Catalysed by gephyrin: GPHN.

Guanine ribonucleotide degradation, GMP => Urate (module M00959, complete in this genome)
1) GMP <=> Guanosine. GMP + H2O <=> Guanosine + Orthophosphate (R01227, EC 3.1.3.5). Catalysed by 5'-nucleotidase: NT5C2, NT5DC4, NT5C1B, NT5M, NT5C, NT5C1A; 5'-nucleotidase: NT5E.
2) Guanosine <=> Guanine. Guanosine + Orthophosphate <=> Guanine + alpha-D-Ribose 1-phosphate (R02147, EC 2.4.2.1). Catalysed by purine-nucleoside phosphorylase: PNP; purine-nucleoside/S-methyl-5'-thioadenosine phosphorylase / adenosine deaminase: LACC1.
3) Guanine <=> Xanthine. Guanine + H2O <=> Xanthine + Ammonia (R01676, EC 3.5.4.3). Catalysed by guanine deaminase: GDA (106967072).
4) Xanthine <=> Urate. Reaction R02103 (XDH), as in step 7 of module M00958. Alternatively: Reaction R02107 (XDH), as in step 7 of module M00958.

Thyroid hormone biosynthesis, tyrosine => triiodothyronine/thyroxine (module M00043, complete in this genome)
1) L-Tyrosine <=> 3-Iodo-L-tyrosine. Hydroiodic acid + 3-Iodo-L-tyrosine <=> Iodine + L-Tyrosine (R03539, EC 1.11.1.8). Catalysed by thyroid peroxidase: TPO (106970832).
2) 3-Iodo-L-tyrosine <=> 3,5-Diiodo-L-tyrosine. Hydroiodic acid + 3,5-Diiodo-L-tyrosine <=> 3-Iodo-L-tyrosine + Iodine (R03973, EC 1.11.1.8). Catalysed by thyroid peroxidase: TPO.
3) 3,5-Diiodo-L-tyrosine <=> Triiodothyronine. 3-Iodo-L-tyrosine + 3,5-Diiodo-L-tyrosine + Hydrogen peroxide <=> Triiodothyronine + Dehydroalanine + 2 H2O (R03953, EC 1.11.1.8). Catalysed by thyroid peroxidase: TPO.
4) From the product of step 2: 3,5-Diiodo-L-tyrosine <=> Thyroxine. 2 3,5-Diiodo-L-tyrosine + Hydrogen peroxide <=> Thyroxine + Dehydroalanine + 2 H2O (R03208, EC 1.11.1.8). Catalysed by thyroid peroxidase: TPO.

Methionine degradation (module M00035, complete in this genome)
1) L-Methionine <=> S-Adenosyl-L-methionine. Reaction R00177 (MAT1A, MAT2B, MAT2A), as in step 1 of module M00034.
2) S-Adenosyl-L-methionine <=> S-Adenosyl-L-homocysteine. S-Adenosyl-L-methionine + DNA cytosine <=> S-Adenosyl-L-homocysteine + 5-Methylcytosine in DNA (R04858, EC 2.1.1.37). Catalysed by DNA (cytosine-5)-methyltransferase 1: DNMT1 (106989300); DNA (cytosine-5)-methyltransferase 3: DNMT3A (106967901).
3) S-Adenosyl-L-homocysteine <=> L-Homocysteine. S-Adenosyl-L-homocysteine + H2O <=> Adenosine + L-Homocysteine (R00192, EC 3.13.2.1). Catalysed by adenosylhomocysteinase: AHCYL2 (106973917), AHCYL1 (106977878), AHCY (106989133).
4) L-Serine + L-Homocysteine <=> L-Cystathionine. L-Serine + L-Homocysteine <=> L-Cystathionine + H2O (R01290, EC 4.2.1.22). Catalysed by cystathionine beta-synthase: CBS (106985645).

Adenine ribonucleotide biosynthesis, IMP => ADP,ATP (module M00049, complete in this genome)
1) IMP <=> N6-(1,2-Dicarboxyethyl)-AMP. GTP + IMP + L-Aspartate <=> GDP + Orthophosphate + N6-(1,2-Dicarboxyethyl)-AMP (R01135, EC 6.3.4.4). Catalysed by adenylosuccinate synthase: ADSS2 (106975545), ADSS1 (106985047).
